One subsystem of Lactobacillus pantheris DSM 15945 = JCM 12539 = NBRC 106106 (Tjmoutinho/Lactobacillus), a genome-scale metabolic model of Lacticaseibacillus pantheris DSM 15945 = JCM 12539 = NBRC 106106: 5 reactions and 5 genes.
The model file names no subsystems; reactions are grouped by the subsystem or pathway that their identifiers have in BiGG, VMH, KEGG or MetaCyc, so a group may be only a fragment of its pathway.

1. N-(5-Phospho-D-ribosyl)anthranilate:pyrophosphate phosphoribosyl-transferase, EC 2.4.2.18
   Anthranilate + PRPP → PPi + H+ + N-5-phosphoribosyl-anthranilate  (cytosol)
   Genes: 1423783_._4_._peg_._2038

2. N-(5-Phospho-beta-D-ribosyl)anthranilate ketol-isomerase, EC 5.3.1.24
   N-5-phosphoribosyl-anthranilate ⇌ 1-(2-carboxyphenylamino)-1-deoxyribulose 5-phosphate  (cytosol)
   Genes: 1423783_._4_._peg_._2040

3. 1-(2-Carboxyphenylamino)-1-deoxy-D-ribulose-5-phosphate carboxy-lyase(cyclizing), EC 4.1.1.48
   H+ + 1-(2-carboxyphenylamino)-1-deoxyribulose 5-phosphate → H2O + CO2 + Indoleglycerol phosphate  (cytosol)
   Genes: 1423783_._4_._peg_._2039

4. (1S,2R)-1-C-(indol-3-yl)glycerol 3-phosphate D-glyceraldehyde-3-phosphate-lyase, EC 4.1.2.8, 4.2.1.20
   Indoleglycerol phosphate ⇌ Glyceraldehyde3-phosphate + indol  (cytosol)
   Genes: 1423783_._4_._peg_._2037 and 1423783_._4_._peg_._2041

5. L-serine hydro-lyase (adding indole; L-tryptophan-forming), EC 4.2.1.122, 4.2.1.20
   L-Serine + indol → H2O + L-Tryptophan  (cytosol)
   Genes: 1423783_._4_._peg_._2037 and 1423783_._4_._peg_._2041

Genes: 1423783_._4_._peg_._2037, 1423783_._4_._peg_._2041, 1423783_._4_._peg_._2040, 1423783_._4_._peg_._2038, 1423783_._4_._peg_._2039

Subsystem: Phenylalanine, tyrosine and tryptophan biosynthesis